Folate Metabolism in an organism or community that the file does not name
Subsystem of E_coli_H10407 (behzadk/ParaGEM), a genome-scale metabolic model of an organism or community that the file does not name. It holds 9 reactions and 10 genes.
The model file names no subsystems; reactions are grouped by the subsystem or pathway that their identifiers have in BiGG, VMH, KEGG or MetaCyc, so a group may be only a fragment of its pathway.

1. Glycolaldehyde dehydrogenase, EC 1.2.1.21
   Glycolaldehyde + H2O + Nicotinamide adenine dinucleotide => Glycolate + 2 H+ + Nicotinamide adenine dinucleotide - reduced  (cytosol)
   Genes: CBJ00990_1

2. Aminomethyltransferase, EC 2.1.2.10
   5-Formyltetrahydrofolate + H+ => H2O + 5,10-Methenyltetrahydrofolate  (cytosol)
   Genes: CBJ02606_1

3. Methenyltetrahydrofolate cyclohydrolase, EC 3.5.4.9
   H2O + 5,10-Methenyltetrahydrofolate <=> 10-Formyltetrahydrofolate + H+  (cytosol)
   Genes: CBJ00087_1

4. Formyltetrahydrofolate deformylase, EC 3.5.1.10
   10-Formyltetrahydrofolate + H2O => Formate + H+ + 5,6,7,8-Tetrahydrofolate  (cytosol)
   Genes: CBJ00838_1

5. Glycine Cleavage System, EC 2.1.2.10
   Glycine + Nicotinamide adenine dinucleotide + 5,6,7,8-Tetrahydrofolate => CO2 + 5,10-Methylenetetrahydrofolate + Nicotinamide adenine dinucleotide - reduced + Ammonium  (cytosol)
   Genes: CBI99613_1 and CBJ02598_1 and CBJ02599_1 and CBJ02600_1

6. Methylenetetrahydrofolate dehydrogenase (NADP), EC 1.5.1.5
   5,10-Methylenetetrahydrofolate + Nicotinamide adenine dinucleotide phosphate <=> 5,10-Methenyltetrahydrofolate + Nicotinamide adenine dinucleotide phosphate - reduced  (cytosol)
   Genes: CBJ00087_1

7. Tetrahydrofolate aminomethyltransferase, EC 2.1.2.10
   H2O + 5,10-Methenyltetrahydrofolate => 5-Formyltetrahydrofolate + H+  (cytosol)
   Genes: CBJ02214_1

8. 5,10-methylenetetrahydrofolate reductase (NADH), EC 1.5.1.20
   2 H+ + 5,10-Methylenetetrahydrofolate + Nicotinamide adenine dinucleotide - reduced => 5-Methyltetrahydrofolate + Nicotinamide adenine dinucleotide  (cytosol)
   Genes: CBJ03715_1

9. 5,10-methylenetetrahydrofolate reductase (NADH), EC 1.5.1.20
   H+ + 5,10-Methylenetetrahydrofolate + Nicotinamide adenine dinucleotide - reduced => 5-Methyltetrahydrofolate + Nicotinamide adenine dinucleotide  (cytosol)
   Genes: CBJ03715_1